Arginine and proline metabolism in an organism or community that the file does not name
Subsystem of C2R09 (sirno/niche_expansion_data), a genome-scale metabolic model of an organism or community that the file does not name. It holds 36 reactions and 31 genes.
The model file names no subsystems; reactions are grouped by the subsystem or pathway that their identifiers have in BiGG, VMH, KEGG or MetaCyc, so a group may be only a fragment of its pathway.

1. Acetylornithine deacetylase (ACODA), EC 3.5.1.16
   N2-Acetyl-L-ornithine + H2O → Acetate + Ornithine  (cytosol)
   Genes: SEED_fig_6666666_289153_peg_2731

2. Ornithine carbamoyltransferase (OCBT), EC 2.1.3.3
   Carbamoyl phosphate + Ornithine ⇌ L-Citrulline + H+ + Phosphate  (cytosol)
   Genes: SEED_fig_6666666_289153_peg_939

3. Argininosuccinate synthase (ARGSS), EC 6.3.4.5
   L-Aspartate + ATP + L-Citrulline → AMP + N(omega)-(L-Arginino)succinate + H+ + Diphosphate  (cytosol)
   Genes: SEED_fig_6666666_289153_peg_1718

4. Argininosuccinate lyase (ARGSL), EC 4.3.2.1
   N(omega)-(L-Arginino)succinate ⇌ L-Arginine + Fumarate  (cytosol)
   Genes: SEED_fig_6666666_289153_peg_1673

5. Ornithine cyclodeaminase (ORNCD), EC 4.3.1.12
   Ornithine → Ammonium + L-Proline  (cytosol)
   Genes: SEED_fig_6666666_289153_peg_2301 or SEED_fig_6666666_289153_peg_2604

6. Proline dehydrogenase (PROD2), EC 1.5.99.8
   FAD + L-Proline → 1-Pyrroline-5-carboxylate + FADH2 + H+  (cytosol)
   Genes: SEED_fig_6666666_289153_peg_2757

7. 1-pyrroline-5-carboxylate dehydrogenase (P5CD), EC 1.5.1.12
   1-Pyrroline-5-carboxylate + 2 H2O + NAD+ → L-Glutamate + H+ + NADH  (cytosol)
   Genes: SEED_fig_6666666_289153_peg_2757

8. N-acetylglutamate synthase (ACGS), EC 2.3.1.1
   Acetyl-CoA + L-Glutamate → N-Acetyl-L-glutamate + CoA + H+  (cytosol)
   Genes: SEED_fig_6666666_289153_peg_1690

9. Acetylglutamate kinase (ACGK), EC 2.7.2.8
   N-Acetyl-L-glutamate + ATP → N-Acetyl-L-glutamyl 5-phosphate + ADP  (cytosol)
   Genes: SEED_fig_6666666_289153_peg_1169

10. N-acetyl-g-glutamyl-phosphate reductase (AGPR), EC 1.2.1.38
   N-Acetyl-L-glutamate 5-semialdehyde + NADP+ + Phosphate ⇌ N-Acetyl-L-glutamyl 5-phosphate + H+ + NADPH  (cytosol)
   Genes: SEED_fig_6666666_289153_peg_604

11. Acetylornithine transaminase (ACOTA), EC 2.6.1.11
   N2-Acetyl-L-ornithine + 2-Oxoglutarate ⇌ N-Acetyl-L-glutamate 5-semialdehyde + L-Glutamate  (cytosol)
   Genes: SEED_fig_6666666_289153_peg_938

12. N-acetylornithine deacetylase (NACODA)
   N-Acetyl-L-glutamate 5-semialdehyde + H2O → Acetate + L-Glutamate 5-semialdehyde  (cytosol)
   Genes: SEED_fig_6666666_289153_peg_2731

13. L-glutamate 5-semialdehyde dehydratase (spontaneous) (G5SADs)
   L-Glutamate 5-semialdehyde → 1-Pyrroline-5-carboxylate + H+ + H2O  (cytosol)
   Genes: none (spontaneous)

14. Pyrroline-5-carboxylate reductase (P5CR), EC 1.5.1.2
   1-Pyrroline-5-carboxylate + 2 H+ + NADPH → NADP+ + L-Proline  (cytosol)
   Genes: SEED_fig_6666666_289153_peg_357

15. Glutamate 5-kinase (GLU5K), EC 2.7.2.11
   ATP + L-Glutamate → ADP + L-Glutamate 5-phosphate  (cytosol)
   Genes: SEED_fig_6666666_289153_peg_2499

16. Glutamate-5-semialdehyde dehydrogenase (G5SD), EC 1.2.1.41
   L-Glutamate 5-phosphate + H+ + NADPH → L-Glutamate 5-semialdehyde + NADP+ + Phosphate  (cytosol)
   Genes: SEED_fig_6666666_289153_peg_2593

17. 2-keto-4-methylthiobutyrate transamination (UNK3), EC 2.6.1.5, 2.6.1.57
   L-Glutamate + 2-keto-4-methylthiobutyrate → 2-Oxoglutarate + L-Methionine  (cytosol)
   Genes: SEED_fig_6666666_289153_peg_1603 or SEED_fig_6666666_289153_peg_3023

18. 4-aminobutyrate transaminase (ABTA), EC 2.6.1.19
   4-Aminobutanoate + 2-Oxoglutarate → L-Glutamate + Succinic semialdehyde  (cytosol)
   Genes: SEED_fig_6666666_289153_peg_938

19. Succinate-semialdehyde dehydrogenase (NAD) (SSALx), EC 1.2.1.24
   H2O + NAD+ + Succinic semialdehyde → 2 H+ + NADH + Succinate  (cytosol)
   Genes: SEED_fig_6666666_289153_peg_1597 or SEED_fig_6666666_289153_peg_2679 or SEED_fig_6666666_289153_peg_2745

20. Succinate-semialdehyde dehydrogenase (NADP) (SSALy), EC 1.2.1.79
   H2O + NADP+ + Succinic semialdehyde → 2 H+ + NADPH + Succinate  (cytosol)
   Genes: SEED_fig_6666666_289153_peg_1597 or SEED_fig_6666666_289153_peg_2679 or SEED_fig_6666666_289153_peg_2745 or SEED_fig_6666666_289153_peg_2829

21. Putrescine Transaminase (PTRCTA), EC 2.6.1.82
   2-Oxoglutarate + Putrescine → 4-Aminobutanal + L-Glutamate  (cytosol)

22. Aminobutyraldehyde dehydrogenase (ABUTD), EC 1.2.1.3
   4-Aminobutanal + H2O + NAD+ → 4-Aminobutanoate + 2 H+ + NADH  (cytosol)
   Genes: SEED_fig_6666666_289153_peg_1926 or SEED_fig_6666666_289153_peg_2913

23. Ornithine Decarboxylase (ORNDC), EC 4.1.1.17
   H+ + Ornithine → CO2 + Putrescine  (cytosol)
   Genes: SEED_fig_6666666_289153_peg_806

24. Spermidine synthase (SPMS), EC 2.5.1.16
   S-Adenosylmethioninamine + Putrescine → 5-Methylthioadenosine + H+ + Spermidine  (cytosol)

25. Methylthioadenosine nucleosidase (MTAN), EC 3.2.2.9
   5-Methylthioadenosine + H2O → 5-Methylthio-D-ribose + Adenine  (cytosol)
   Genes: SEED_fig_6666666_289153_peg_745

26. 5-methylthioribose kinase (MTRK), EC 2.7.1.100
   5-Methylthio-D-ribose + ATP → ADP + H+ + 5-Methylthio-5-deoxy-D-ribose 1-phosphate  (cytosol)

27. 5-methylthioribose-1-phosphate isomerase (MTRI), EC 5.3.1.23
   5-Methylthio-5-deoxy-D-ribose 1-phosphate ⇌ 5-Methylthio-5-deoxy-D-ribulose 1-phosphate  (cytosol)

28. 5-Methylthio-5-deoxy-D-ribulose 1-phosphate dehydratase (MDRPD), EC 4.2.1.109
   5-Methylthio-5-deoxy-D-ribulose 1-phosphate → H2O + 2,3-diketo-5-methylthio-1-phosphopentane  (cytosol)

29. 2 3 diketo 5 methylthio 1 phosphopentane degradation reaction (DKMPPD2)
   3 H2O + 2,3-diketo-5-methylthio-1-phosphopentane → Formate + 6 H+ + Phosphate + 2-keto-4-methylthiobutyrate  (cytosol)

30. Glutathionylspermidine synthetase (GSPMDS), EC 6.3.1.8, 6.3.1.9
   ATP + Reduced glutathione + Spermidine → ADP + Glutathionylspermidine + H+ + Phosphate  (cytosol)
   Genes: SEED_fig_6666666_289153_peg_665

31. Glutathionylspermidine amidase (GSPMDA), EC 3.5.1.-, 3.5.1.78
   Glutathionylspermidine + H2O → Reduced glutathione + Spermidine  (cytosol)
   Genes: SEED_fig_6666666_289153_peg_665

32. Adenosylmethionine decarboxylase (ADMDC), EC 4.1.1.50
   S-Adenosyl-L-methionine + H+ → S-Adenosylmethioninamine + CO2  (cytosol)

33. Agmatinase (AGMT), EC 3.5.3.11
   Agmatine + H2O → Putrescine + Urea  (cytosol)
   Genes: SEED_fig_6666666_289153_peg_833

34. Aminopeptidase (pro-gly) (AMPTASEPG)
   H2O + L-Prolinylglycine → Glycine + L-Proline  (cytosol)
   Genes: SEED_fig_6666666_289153_peg_1256 or SEED_fig_6666666_289153_peg_2497 or SEED_fig_6666666_289153_peg_843

35. Arginine decarboxylase (ARGDCpp), EC 4.1.1.19
   L-Arginine + H+ → Agmatine + CO2  (periplasm)

36. Carbamoyl-phosphate synthase (glutamine-hydrolysing) (CBPS), EC 6.3.5.5
   2 ATP + L-Glutamine + H2O + Bicarbonate → 2 ADP + Carbamoyl phosphate + L-Glutamate + 2 H+ + Phosphate  (cytosol)
   Genes: SEED_fig_6666666_289153_peg_398 or SEED_fig_6666666_289153_peg_625 or (SEED_fig_6666666_289153_peg_398 and SEED_fig_6666666_289153_peg_625)

Genes: SEED_fig_6666666_289153_peg_938, SEED_fig_6666666_289153_peg_1926, SEED_fig_6666666_289153_peg_2913, SEED_fig_6666666_289153_peg_1169, SEED_fig_6666666_289153_peg_1690, SEED_fig_6666666_289153_peg_2731, SEED_fig_6666666_289153_peg_833, SEED_fig_6666666_289153_peg_604, SEED_fig_6666666_289153_peg_1256, SEED_fig_6666666_289153_peg_2497, SEED_fig_6666666_289153_peg_843, SEED_fig_6666666_289153_peg_1673, SEED_fig_6666666_289153_peg_1718, SEED_fig_6666666_289153_peg_398, SEED_fig_6666666_289153_peg_625, SEED_fig_6666666_289153_peg_2593, SEED_fig_6666666_289153_peg_2499, SEED_fig_6666666_289153_peg_665, SEED_fig_6666666_289153_peg_745, SEED_fig_6666666_289153_peg_939, SEED_fig_6666666_289153_peg_2301, SEED_fig_6666666_289153_peg_2604, SEED_fig_6666666_289153_peg_806, SEED_fig_6666666_289153_peg_2757, SEED_fig_6666666_289153_peg_357, SEED_fig_6666666_289153_peg_1597, SEED_fig_6666666_289153_peg_2679, SEED_fig_6666666_289153_peg_2745, SEED_fig_6666666_289153_peg_2829, SEED_fig_6666666_289153_peg_1603, SEED_fig_6666666_289153_peg_3023